# Ascorbate and aldarate metabolism - Geobacillus sp. LC300
KEGG pathway gel00053
Organism: Geobacillus sp. LC300 (Prokaryotes > Bacteria > Bacilli > Geobacillus)
Projected from a reference pathway through KEGG orthologs, so not all of it need apply to this organism.
Only part of this genome's gene assignments is listed here.
Class: Metabolism > Carbohydrate metabolism

UDP-GlcA/GalA biosynthesis, UDP-Glc => UDP-GlcA => UDP-GalA (module M00999, complete in this genome)
1) UDP-glucose => UDP-glucuronate. UDP-glucose + H2O + 2 NAD+ <=> UDP-glucuronate + 2 NADH + 2 H+ (R00286, EC 1.1.1.22). Catalysed by UDPglucose 6-dehydrogenase: IB49_09145, IB49_14525.
2) UDP-glucuronate <=> UDP-D-galacturonate (R01385, EC 5.1.3.6). Catalysed by UDP-glucuronate 4-epimerase: IB49_05285, IB49_09140.

Modules complete in this genome
- UDP-GlcA/GalA biosynthesis, UDP-Glc => UDP-GlcA => UDP-GalA (M00999)
